# DNA replication - Mycoplasma mycoides subsp. capri LC 95010
KEGG pathway mml03030
Organism: Mycoplasma mycoides subsp. capri LC 95010 (Prokaryotes > Bacteria > Mycoplasmatota > Mycoplasma)
Genes are placed on KEGG's reference pathway by orthology. The organism may not use every step.
Class: Genetic Information Processing > Replication and repair

A complex network of interacting proteins and enzymes is required for DNA replication. Generally, DNA replication follows a multistep enzymatic pathway. At the DNA replication fork, a DNA helicase (DnaB or MCM complex) precedes the DNA synthetic machinery and unwinds the duplex parental DNA in cooperation with the SSB or RPA. On the leading strand, replication occurs continuously in a 5 to 3 direction, whereas on the lagging strand, DNA replication occurs discontinuously by synthesis and joining of short Okazaki fragments. In prokaryotes, the leading strand replication apparatus consists of a DNA polymerase (pol III core), a sliding clamp (beta), and a clamp loader (gamma delta complex). The DNA primase (DnaG) is needed to form RNA primers. Normally, during replication of the lagging-strand DNA template, an RNA primer is removed either by an RNase H or by the 5 to 3 exonuclease activity of DNA pol I, and the DNA ligase joins the Okazaki fragments. In eukaryotes, three DNA polymerases (alpha, delta, and epsilon) have been identified. DNA primase forms a permanent complex with DNA polymerase alpha. PCNA and RFC function as a clamp and a clamp loader. FEN 1 and RNase H1 remove the RNA from the Okazaki fragments and DNA ligase I joins the DNA.

Genes:
* dnaE (MLC_6430): DNA polymerase III alpha subunit [K02337; EC 2.7.7.7]
* polC (MLC_3370): DNA polymerase III alpha chain [K03763; EC 2.7.7.7]
* dnaX (MLC_0440): DNA polymerase III gamma tau subunits [K02343; EC 2.7.7.7]
* holB (MLC_0410): DNA polymerase III delta subunit [K02341; EC 2.7.7.7]
* MLC_8420: Conserved hypothetical protein [K02340; EC 2.7.7.7]
* dnaN (MLC_0020): DNA polymerase III, beta chain [K02338; EC 2.7.7.7]
* dnaC (MLC_6270): Replicative DNA helicase DnaC [K02314; EC 5.6.2.3]
* dnaC (MLC_8350): Replicative DNA helicase DnaC [K02314; EC 5.6.2.3]
* dnaG (MLC_4460): DNA primase [K02316; EC 2.7.7.101]
* ssb (MLC_0230): Single strand binding protein [K03111]
* MLC_2150: Single stranded DNA binding protein (part of ICE) [K03111]
* MLC_3020: Single stranded DNA binding protein (part of ICE) [K03111]
* rnhB (MLC_4050): Ribonuclease H II [K03470; EC 3.1.26.4]
* polA (MLC_6420): DNA polymerase I [K02335; EC 2.7.7.7]
* ligA (MLC_7120): DNA ligase [K01972; EC 6.5.1.2]
